model (O2U/Lepto-Gluc-Metab): Galactose metabolism
Organism: an organism or community that the file does not name
3 reactions and 1 gene.
The model file names no subsystems; reactions are grouped by the subsystem or pathway that their identifiers have in BiGG, VMH, KEGG or MetaCyc, so a group may be only a fragment of its pathway.
Identifiers like lil:LB_111 are KEGG genes, often of other species, which seem to stand in for this genome's matching genes.

- D-Tagatose 6-phosphate + CTP -> CDP + D-Tagatose 1,6-biphosphate + H+ in the cytosol. CTP:D-Tagatose 6-phosphate 1-phosphotransferase (EC 2.7.1.11), encoded by lil:LB_111.
- UDP + H+ + D-Tagatose 1,6-biphosphate -> UTP + D-Tagatose 6-phosphate in the cytosol. UTP:D-Tagatose 6-phosphate 1-phosphotransferase (EC 2.7.1.11), encoded by lil:LB_111.
- ATP + D-Tagatose 6-phosphate -> ADP + H+ + D-Tagatose 1,6-biphosphate in the cytosol. ATP:D-tagatose-6-phosphate 1-phosphotransferase (EC 2.7.1.11, 2.7.1.144, 2.7.1.56), encoded by lil:LB_111.